# De Novo Triacylglycerol Biosynthesis TG(18:3(9Z,12Z,15Z)/20:3(5Z,8Z,11Z)/22:5(7Z,10Z,13Z,16Z,19Z)) (SMP0075916, PW076932)

Organism: Bos taurus
Category: Metabolic

## Reactions and transport
1. NADH + Dihydroxyacetone phosphate + Hydrogen Ion => NAD + Glycerol 3-phosphate; catalysed by Glycerol-3-phosphate dehydrogenase [NAD(+)], cytoplasmic (GPD1)
2. alpha-Linolenoyl-CoA + Glycerol 3-phosphate => Coenzyme A + LPA(18:3(9Z,12Z,15Z)/0:0); catalysed by Dihydroxyacetone phosphate acyltransferase (GNPAT)
3. Transport: LPA(18:3(9Z,12Z,15Z)/0:0) [Mitochondrial Outer Membrane] => LPA(18:3(9Z,12Z,15Z)/0:0) [Endoplasmic Reticulum Membrane]
4. Meadoyl-CoA + LPA(18:3(9Z,12Z,15Z)/0:0) => Coenzyme A + PA(18:3(9Z,12Z,15Z)/20:3(5Z,8Z,11Z)); catalysed by 1-acyl-sn-glycerol-3-phosphate acyltransferase alpha (AGPAT1)
5. Water + PA(18:3(9Z,12Z,15Z)/20:3(5Z,8Z,11Z)) => DG(18:3(9Z,12Z,15Z)/20:3(5Z,8Z,11Z)/0:0) + Phosphate; catalysed by Lipin 1 (LPIN1)
6. Clupanodonoyl-CoA + DG(18:3(9Z,12Z,15Z)/20:3(5Z,8Z,11Z)/0:0) => Coenzyme A + TG(18:3(9Z,12Z,15Z)/20:3(5Z,8Z,11Z)/22:5(7Z,10Z,13Z,16Z,19Z)); catalysed by Diacylglycerol O-acyltransferase 1 (DGAT1)

## Linked pathways
Glycolysis via Dihydroxyacetone phosphate

## Proteins
Glycerol-3-phosphate dehydrogenase [NAD(+)], cytoplasmic (GPD1, Q5EA88); Dihydroxyacetone phosphate acyltransferase (GNPAT, A4IF87); Lipin 1 (LPIN1, E1BPE8); Diacylglycerol O-acyltransferase 1 (DGAT1, Q8MK44); 1-acyl-sn-glycerol-3-phosphate acyltransferase alpha (AGPAT1, Q95JH2)

## Metabolites
Clupanodonoyl-CoA; Coenzyme A; DG(18:3(9Z,12Z,15Z)/20:3(5Z,8Z,11Z)/0:0); Dihydroxyacetone phosphate; Glycerol 3-phosphate; Hydrogen Ion; LPA(18:3(9Z,12Z,15Z)/0:0); Meadoyl-CoA; NAD; NADH; PA(18:3(9Z,12Z,15Z)/20:3(5Z,8Z,11Z)); Phosphate; TG(18:3(9Z,12Z,15Z)/20:3(5Z,8Z,11Z)/22:5(7Z,10Z,13Z,16Z,19Z)); Water; alpha-Linolenoyl-CoA

## Summary
A triglyceride (TG, triacylglycerol, TAG, or triacylglyceride) is an ester derived from glycerol and three fatty acids. Triglycerides are the main constituents of body fat in humans and other animals, as well as vegetable fat. They are also present in the blood to enable the bidirectional transference of adipose fat and blood glucose from the liver, and are a major component of human skin oils (Wikipedia). De novo biosynthesis of triglycerides is also known as the phosphatidic acid pathway, and it is mainly associated with the liver and adipose tissue. All membrane-localized enzymes are coloured dark green in the image. First, dihydroxyacetone phosphate (or glycerone phosphate) from glycolysis is used by the cytosolic enzyme glycerol-3-phosphate dehydrogenase [NAD(+)] to synthesize sn-glycerol 3-phosphate. Second, the mitochondrial outer membrane enzyme glycerol-3-phosphate acyltransferase esterifies an acyl-group to the sn-1 position of sn-glycerol 3-phosphate to form 1-acyl-sn-glycerol 3-phosphate (lysophosphatidic acid or LPA). The next three steps are localized to the endoplasmic reticulum membrane. The enzyme 1-acyl-sn-glycerol-3-phosphate acyltransferase converts LPA into phosphatidic acid (1,2-diacyl-sn-glycerol 3-phosphate) by esterifying an acyl-group to the sn-2 position of the glycerol backbone. Next, magnesium-dependent phosphatidate phosphatase catalyzes the conversion of phosphatidic acid into diacylglycerol. Last, the enzyme diacylglycerol O-acyltransferase synthesizes triacylglycerol from diacylglycerol and a fatty acyl-CoA.